Cardiolipin Biosynthesis CL(i-12:0/a-15:0/i-19:0/i-12:0)[rac] (SMP0592109)

Organism: Rattus norvegicus
Category: Metabolite Pathway / Metabolic
Propagated by homology from SMP0363066

Summary
Cardiolipin (CL) is an important component of the inner mitochondrial membrane where it constitutes about 20% of the total lipid composition. It is essential for the optimal function of numerous enzymes that are involved in mitochondrial energy metabolism (Wikipedia). Cardiolipin biosynthesis occurs mainly in the mitochondria, but there also exists an alternative synthesis route for CDP-diacylglycerol that takes place in the endoplasmic reticulum. This second route may supplement this pathway. All membrane-localized enzymes are coloured dark green in the image. First, dihydroxyacetone phosphate (or glycerone phosphate) from glycolysis is used by the cytosolic enzyme glycerol-3-phosphate dehydrogenase [NAD(+)] to synthesize sn-glycerol 3-phosphate. Second, the mitochondrial outer membrane enzyme glycerol-3-phosphate acyltransferase esterifies an acyl-group to the sn-1 position of sn-glycerol 3-phosphate to form 1-acyl-sn-glycerol 3-phosphate (lysophosphatidic acid or LPA). Third, the enzyme 1-acyl-sn-glycerol-3-phosphate acyltransferase converts LPA into phosphatidic acid (PA or 1,2-diacyl-sn-glycerol 3-phosphate) by esterifying an acyl-group to the sn-2 position of the glycerol backbone. PA is then transferred to the inner mitochondrial membrane to continue cardiolipin synthesis. Fourth, magnesium-dependent phosphatidate cytidylyltransferase catalyzes the conversion of PA into CDP-diacylglycerol. Fifth, CDP-diacylglycerol--glycerol-3-phosphate 3-phosphatidyltransferase synthesizes phosphatidylglycerophosphate (PGP). Sixth, phosphatidylglycerophosphatase and protein-tyrosine phosphatase dephosphorylates PGP to form phosphatidylglycerol (PG). Last, cardiolipin synthase catalyzes the synthesis of cardiolipin by transferring a phosphatidyl group from a second CDP-diacylglycerol to PG. It requires a divalent metal cation cofactor.

References
PMID 15057822, PMID 22673903, PMID 15489334, PMID 15632090